One subsystem of bin_41 (msysbio/microbetag), a genome-scale metabolic model of an organism or community that the file does not name: 6 reactions and 5 genes.
The model file names no subsystems; reactions are grouped by the subsystem or pathway that their identifiers have in BiGG, VMH, KEGG or MetaCyc, so a group may be only a fragment of its pathway.

reaction | equation | compartment | EC | gene rule | PMID
6-phospho-beta-galactosidase | H2O + Lactose-6-phosphate <=> D-Galactose 6-phosphate + Beta-D-Glucose | cytosol | - | SCN18_26_2_15_R1_F_scaffold_79_102526_103890__ | -
Gluconokinase | ATP + D-Gluconate => 6-Phospho-D-gluconate + ADP + H+ | cytosol | - | SCN18_26_2_15_R1_F_scaffold_63_83940_85586__ | -
Myo-inositol 3-phosphatase | H2O + 1D-myo-Inositol 3-phosphate => Myo-Inositol + Phosphate | cytosol | - | - | -
Phosphoglycolate phosphatase | 2-Phosphoglycolate + H2O => Glycolate + Phosphate | cytosol | - | SCN18_26_2_15_R1_F_scaffold_223_6840_7670__ | -
Salicylate NADH oxygen oxidoreductase 1-hydroxylating | 2 H+ + NADH + O2 + Salicylate => Catechol + CO2 + H2O + NAD+ | cytosol | - | SCN18_26_2_15_R1_F_scaffold_282_28136_29374__ | -
Tagatose-6-phosphate kinase | ATP + D-Tagatose 6-phosphate => ADP + D-Tagatose 1,6-biphosphate + H+ | cytosol | - | SCN18_26_2_15_R1_F_scaffold_54_105703_106728__ | -

Genes: SCN18_26_2_15_R1_F_scaffold_79_102526_103890__, SCN18_26_2_15_R1_F_scaffold_63_83940_85586__, SCN18_26_2_15_R1_F_scaffold_223_6840_7670__, SCN18_26_2_15_R1_F_scaffold_282_28136_29374__, SCN18_26_2_15_R1_F_scaffold_54_105703_106728__

Subsystem: Carbohydrate Metabolism